KBase model GCF_000819565.1: Glutathione metabolism
Organism: Celeribacter indicus
5 reactions and 10 genes.
The model file names no subsystems; reactions are grouped by the subsystem or pathway that their identifiers have in BiGG, VMH, KEGG or MetaCyc, so a group may be only a fragment of its pathway.

1. gamma-L-Glutamyl-L-cysteine:glycine ligase (ADP-forming) (rxn00351_c0), EC 6.3.2.3
   ATP + Glycine + gamma-Glutamylcysteine → ADP + Phosphate + GSH + H+  (cytosol)
   Genes: P73_RS19310
   KEGG R00497

2. glutathione gamma-glutamylaminopeptidase (rxn00350_c0), EC 2.3.2.2, 3.4.19.13
   H2O + GSH ⇌ L-Glutamate + Cys-Gly  (cytosol)
   Genes: P73_RS20360 and P73_RS10925
   KEGG R00494

3. L-Glutamate:L-cysteine gamma-ligase (ADP-forming) (rxn00646_c0), EC 6.3.2.2
   ATP + L-Glutamate + L-Cysteine → ADP + Phosphate + H+ + gamma-Glutamylcysteine  (cytosol)
   Genes: P73_RS21595
   KEGG R00894

4. L-cysteinylglycine dipeptidase (rxn00650_c0), EC 3.4.11.1, 3.4.11.2, 3.4.11.23
   H2O + Cys-Gly ⇌ Glycine + L-Cysteine  (cytosol)
   Genes: P73_RS02815 or P73_RS13405 or P73_RS17470 or P73_RS02695
   KEGG R00899

5. glutathione:NADP+ oxidoreductase (rxn00086_c0), EC 1.6.4.2, 1.8.1.7
   NADP + 2 GSH ⇌ NADPH + H+ + Oxidized glutathione  (cytosol)
   Genes: P73_RS17670 and P73_RS04230
   KEGG R00115